Ubiquinone and other terpenoid-quinone biosynthesis in Blautia nov ERR1204065
Subsystem of AGORA2 Blautia nov ERR1204065, a genome-scale metabolic model of Blautia nov ERR1204065, version 2.01. It holds 13 reactions.

1. Chorismate pyruvate lyase, EC 4.1.3.40
   chorismate → 4-hydroxybenzoate + Pyruvate  (cytosol)
   MetaNetX MNXR1161

2. Hydroxybenzoate octaprenyltransferase, EC 2.5.1.39
   4-hydroxybenzoate + all-trans-Octaprenyl diphosphate → 3-Octaprenyl-4-hydroxybenzoate + Diphosphate  (cytosol)
   MetaNetX MNXR55621

3. Octaprenyl-hydroxybenzoate decarboxylase, EC 4.1.1.-
   3-Octaprenyl-4-hydroxybenzoate + H+ → 2-Octaprenylphenol + CO2  (cytosol)
   MetaNetX MNXR3978

4. 2-Octaprenylphenol hydroxylase (anaerobic)
   2-Octaprenylphenol + 2 ATP + 3 H2O + NAD+ → 2-Octaprenyl-6-hydroxyphenol + 2 ADP + 3 H+ + NADH + 2 phosphate  (cytosol)
   MetaNetX MNXR3981

5. 2-octaprenyl-6-hydroxyphenol methylase, EC 2.1.1.222, 2.1.1.64
   2-Octaprenyl-6-hydroxyphenol + S-Adenosyl-L-methionine → 2-Octaprenyl-6-methoxyphenol + S-Adenosyl-L-homocysteine + H+  (cytosol)
   MetaNetX MNXR3953

6. 2-octaprenyl-6-methoxyphenol hydroxylase (anaerobic), EC 1.14.13.-
   2-Octaprenyl-6-methoxyphenol + 2 ATP + 3 H2O + NAD+ → 2-Octaprenyl-6-methoxy-1,4-benzoquinol + 2 ADP + 3 H+ + NADH + 2 phosphate  (cytosol)

7. 2-Octaprenyl-6-methoxy-benzoquinol methylase, EC 2.1.1.201
   2-Octaprenyl-6-methoxy-1,4-benzoquinol + S-Adenosyl-L-methionine → 2-Octaprenyl-3-methyl-6-methoxy- 1,4-benzoquinol + S-Adenosyl-L-homocysteine + H+  (cytosol)
   MetaNetX MNXR69584

8. 2-Octaprenyl-3-methyl-6-methoxy-1,4-benzoquinol hydroxylase (anaerobic), EC 1.14.13.-
   2-Octaprenyl-3-methyl-6-methoxy- 1,4-benzoquinol + 2 ATP + 3 H2O + NAD+ → 2-Octaprenyl-3-methyl-5-hydroxy-6-methoxy-1,4-benzoquinol + 2 ADP + 3 H+ + NADH + 2 phosphate  (cytosol)
   MetaNetX MNXR69587

9. 3-Dimethylubiquinonol 3-methyltransferase, EC 2.1.1.64
   2-Octaprenyl-3-methyl-5-hydroxy-6-methoxy-1,4-benzoquinol + S-Adenosyl-L-methionine → S-Adenosyl-L-homocysteine + H+ + Ubiquinol-8  (cytosol)
   MetaNetX MNXR1632

10. S-adenosylmethione:2-demthylmenaquinone methyltransferase (menaquinone 7), reversed, EC 2.1.1.163
   S-Adenosyl-L-homocysteine + H+ + Menaquinone 7 → 2-Demethylmenaquinone 7 + S-Adenosyl-L-methionine  (cytosol)
   MetaNetX MNXR81103

11. 1,4-dihydroxy-2-naphthoate polyprenyltransferase, EC 2.5.1.74
   2-Demethylmenaquinone 7 + CO2 + NADH + Diphosphate → 1,4-Dihydroxy-2-naphthoate + all-trans-Heptaprenyl diphosphate + NAD+  (cytosol)
   MetaNetX MNXR79883

12. 1,4-dihydroxy-2-naphthoate octaprenyltransferase, EC 2.5.1.74
   1,4-Dihydroxy-2-naphthoate + H+ + all-trans-Octaprenyl diphosphate → 2-Demethylmenaquinol 8 + CO2 + Diphosphate  (cytosol)
   MetaNetX MNXR55224

13. S-adenosylmethione:2-demthylmenaquinole methyltransferase (menaquinone 8), EC 2.1.1.163
   2-Demethylmenaquinol 8 + S-Adenosyl-L-methionine → S-Adenosyl-L-homocysteine + H+ + Menaquinol 8  (cytosol)
   MetaNetX MNXR710